Rectum.out.p_ctg.gfa.seq.fa.len.circular.fa.160 (ParkinsonLab/ChickenGIT_modeling): methylerythritol phosphate pathway I
Organism: an organism or community that the file does not name
3 reactions and 2 genes.

1. 1-Deoxy-D-xylulose-5-phosphate pyruvate-lyase (carboxylating), EC 2.2.1.7, 4.1.3.37
   H+ + Pyruvate + Glyceraldehyde3-phosphate => CO2 + 1-deoxy-D-xylulose5-phosphate  (cytosol)
   Genes: Rectum_out_p_ctg_gfa_seq_fa_len_circular_47826_49643
   KEGG R05636; MetaNetX MNXR97831

2. 2C-methyl-D-erythritol 2,4 cyclodiphosphate dehydratase, EC 1.17.7.3
   H+ + NADH + 2-C-methyl-D-erythritol2-4-cyclodiphosphate => H2O + NAD + 1-Hydroxy-2-methyl-2-butenyl 4-diphosphate  (cytosol)
   Genes: Rectum_out_p_ctg_gfa_seq_fa_len_circular_1681013_1682056

3. (E)-4-hydroxy-3-methylbut-2-enyl-diphosphate synthase, EC 1.17.7.3
   2 H+ + 2-C-methyl-D-erythritol2-4-cyclodiphosphate + 2 Reducedferredoxin => H2O + 1-Hydroxy-2-methyl-2-butenyl 4-diphosphate + 2 Oxidizedferredoxin  (cytosol)
   Genes: Rectum_out_p_ctg_gfa_seq_fa_len_circular_1681013_1682056

Genes: Rectum_out_p_ctg_gfa_seq_fa_len_circular_47826_49643, Rectum_out_p_ctg_gfa_seq_fa_len_circular_1681013_1682056